Drug metabolism in Homo sapiens (part 4 of 4)
Subsystem of blankName (bsc-life/mteapy), a genome-scale metabolic model of Homo sapiens. It holds 572 reactions and 55 genes.

427. release of 3-hydroxy-lovastatin acid form into bile (MAR12370)
   ATP [cytosol] + H2O [cytosol] + 3''-hydroxy-lovastatin acid form [cytosol] -> ADP [cytosol] + H+ [cytosol] + Pi [cytosol] + 3''-hydroxy-lovastatin acid form [extracellular]
   Evidence: PMID 1929403

428. oxidation of acetaminophen to 3-OH-acetaminophen in hepatocytes (MAR12387), EC 1.14.13.-
   H+ + NADPH + O2 + acetaminophen/paracetamol -> H2O + NADP+ + 3-hydroxy-acetaminophen  (endoplasmic reticulum)
   Genes: CYP2E1 or CYP2A6
   Evidence: PMID 27147854, 11095574

429. excretion of 4-beta-OH-gliclazide into bile (MAR12389)
   ATP [cytosol] + H2O [cytosol] + 4-beta-OH-gliclazide [cytosol] -> ADP [cytosol] + H+ [cytosol] + Pi [cytosol] + 4-beta-OH-gliclazide [extracellular]
   Evidence: PMID 1794262

430. excretion of 4-beta-OH-gliclazide into hepatic vein (MAR12391)
   4-beta-OH-gliclazide [cytosol] <-> 4-beta-OH-gliclazide [extracellular]
   Evidence: PMID 8825191

431. oxidation of gliclazide to 4-beta-OH-gliclazide in hepatocytes (MAR12390)
   H+ + NADPH + O2 + Gliclazide -> H2O + NADP+ + 4-beta-OH-gliclazide  (endoplasmic reticulum)
   Evidence: PMID 18204476, 1794262, 17517049, 8825191, 3984386

432. 4BHGLZitr (MAR12903)
   4-beta-OH-gliclazide [endoplasmic reticulum] <-> 4-beta-OH-gliclazide [cytosol]

433. efflux of 4-OH-midazolam-glucuronide into hepatic vein (MAR12402)
   4-OH-midazolam-glucuronide [cytosol] <-> 4-OH-midazolam-glucuronide [extracellular]
   Evidence: PMID 18256203, 7199324

434. glucuronidation of 4-OH-midazolam in enterocytes (MAR12403)
   UDP-glucuronate + 4-OH-midazolam -> H+ + UDP + 4-OH-midazolam-glucuronide  (endoplasmic reticulum)
   Genes: UGT2B4 or UGT2B7 or UGT1A4
   Evidence: PMID 8689807, 3196361, 8185679, 18256203, 17998299

435. 4HMDGLUCitr (MAR12906)
   4-OH-midazolam-glucuronide [endoplasmic reticulum] <-> 4-OH-midazolam-glucuronide [cytosol]

436. oxidation of midazolam to 4-OH-midazolam in hepatocytes (MAR12404), EC 1.14.13.-, 1.14.14.1
   H+ + NADPH + O2 + Midazolam -> H2O + NADP+ + 4-OH-midazolam  (endoplasmic reticulum)
   Genes: CYP3A5 or CYP3A4
   Evidence: PMID 8689807, 3196361, 8185679, 18256203, 17635335

437. 4OHMDZitr (MAR12907)
   4-OH-midazolam [endoplasmic reticulum] <-> 4-OH-midazolam [cytosol]

438. efflux of 4-OH-midazolam into hepatic vein (MAR12405)
   4-OH-midazolam [cytosol] <-> 4-OH-midazolam [extracellular]
   Evidence: PMID 18256203, 7199324

439. excretion of 6-alpha-OH-gliclazide into bile (MAR12416)
   ATP [cytosol] + H2O [cytosol] + 6-alpha-OH-gliclazide [cytosol] -> ADP [cytosol] + H+ [cytosol] + Pi [cytosol] + 6-alpha-OH-gliclazide [extracellular]
   Evidence: PMID 1794262

440. excretion of 6-alpha-OH-gliclazide into hepatic vein (MAR12418)
   6-alpha-OH-gliclazide [cytosol] <-> 6-alpha-OH-gliclazide [extracellular]
   Evidence: PMID 8825191

441. oxidation of gliclazide to 6-alpha-OH-gliclazide in hepatocytes (MAR12417)
   H+ + NADPH + O2 + Gliclazide -> H2O + NADP+ + 6-alpha-OH-gliclazide  (endoplasmic reticulum)
   Evidence: PMID 18204476, 1794262, 17517049, 8825191, 3984386

442. 6AHGLZitr (MAR12912)
   6-alpha-OH-gliclazide [endoplasmic reticulum] <-> 6-alpha-OH-gliclazide [cytosol]

443. excretion of 6-beta-OH-gliclazide into bile (MAR12419)
   ATP [cytosol] + H2O [cytosol] + 6-beta-OH-gliclazide [cytosol] -> ADP [cytosol] + H+ [cytosol] + Pi [cytosol] + 6-beta-OH-gliclazide [extracellular]
   Evidence: PMID 1794262

444. excretion of 6-beta-OH-gliclazide into hepatic vein (MAR12424)
   6-beta-OH-gliclazide [cytosol] <-> 6-beta-OH-gliclazide [extracellular]
   Evidence: PMID 8825191

445. excretion of 6-beta-OH-gliclazide-glucuronide into bile (MAR12420)
   ATP [cytosol] + H2O [cytosol] + 6-beta-OH-gliclazide-glucuronide [cytosol] -> ADP [cytosol] + H+ [cytosol] + Pi [cytosol] + 6-beta-OH-gliclazide-glucuronide [extracellular]
   Evidence: PMID 1794262

446. excretion of 6-beta-OH-gliclazide-glucuronide into hepatic vein (MAR12422)
   6-beta-OH-gliclazide-glucuronide [cytosol] <-> 6-beta-OH-gliclazide-glucuronide [extracellular]
   Evidence: PMID 8825191

447. glucuronidation of 6-beta-OH-gliclazide-glucuronide in hepatocytes (MAR12421)
   UDP-glucuronate + 6-beta-OH-gliclazide -> H+ + UDP + 6-beta-OH-gliclazide-glucuronide  (endoplasmic reticulum)
   Evidence: PMID 3984386

448. 6BHGLZGLCitr (MAR12913)
   6-beta-OH-gliclazide-glucuronide [endoplasmic reticulum] <-> 6-beta-OH-gliclazide-glucuronide [cytosol]

449. oxidation of gliclazide to 6-beta-OH-gliclazide in hepatocytes (MAR12423), EC 1.14.13.-, 1.14.14.1
   H+ + NADPH + O2 + Gliclazide -> H2O + NADP+ + 6-beta-OH-gliclazide  (endoplasmic reticulum)
   Genes: CYP2D6 or CYP2C9 or CYP2C8 or CYP2C19
   Evidence: PMID 18204476, 1794262, 17517049, 8825191, 3984386

450. 6BHGLZitr (MAR13013)
   6-beta-OH-gliclazide [endoplasmic reticulum] <-> 6-beta-OH-gliclazide [cytosol]

451. excretion of 7-alpha-OH-gliclazide into bile (MAR12448)
   ATP [cytosol] + H2O [cytosol] + 7-alpha-OH-gliclazide [cytosol] -> ADP [cytosol] + H+ [cytosol] + Pi [cytosol] + 7-alpha-OH-gliclazide [extracellular]
   Evidence: PMID 1794262

452. excretion of 7-alpha-OH-gliclazide into hepatic vein (MAR12450)
   7-alpha-OH-gliclazide [cytosol] <-> 7-alpha-OH-gliclazide [extracellular]
   Evidence: PMID 8825191

453. oxidation of gliclazide to 7-alpha-OH-gliclazide in hepatocytes (MAR12449)
   H+ + NADPH + O2 + Gliclazide -> H2O + NADP+ + 7-alpha-OH-gliclazide  (endoplasmic reticulum)
   Evidence: PMID 18204476, 1794262, 17517049, 8825191, 3984386

454. 7AHGLZitr (MAR12923)
   7-alpha-OH-gliclazide [endoplasmic reticulum] <-> 7-alpha-OH-gliclazide [cytosol]

455. excretion of 7-beta-OH-gliclazide into bile (MAR12451)
   ATP [cytosol] + H2O [cytosol] + 7-beta-OH-gliclazide [cytosol] -> ADP [cytosol] + H+ [cytosol] + Pi [cytosol] + 7-beta-OH-gliclazide [extracellular]
   Evidence: PMID 1794262

456. excretion of 7-beta-OH-gliclazide into hepatic vein (MAR12456)
   7-beta-OH-gliclazide [cytosol] <-> 7-beta-OH-gliclazide [extracellular]
   Evidence: PMID 8825191

457. excretion of 7-beta-OH-gliclazide-glucuronide into bile (MAR12452)
   ATP [cytosol] + H2O [cytosol] + 7-beta-OH-gliclazide-glucuronide [cytosol] -> ADP [cytosol] + H+ [cytosol] + Pi [cytosol] + 7-beta-OH-gliclazide-glucuronide [extracellular]
   Evidence: PMID 1794262

458. excretion of 7-beta-OH-gliclazide-glucuronide into hepatic vein (MAR12454)
   7-beta-OH-gliclazide-glucuronide [cytosol] <-> 7-beta-OH-gliclazide-glucuronide [extracellular]
   Evidence: PMID 8825191

459. glucuronidation of 7-beta-OH-gliclazide-glucuronide in hepatocytes (MAR12453)
   UDP-glucuronate + 7-beta-OH-gliclazide -> H+ + UDP + 7-beta-OH-gliclazide-glucuronide  (endoplasmic reticulum)
   Evidence: PMID 3984386

460. 7BHGLZGLCitr (MAR12924)
   7-beta-OH-gliclazide-glucuronide [endoplasmic reticulum] <-> 7-beta-OH-gliclazide-glucuronide [cytosol]

461. oxidation of gliclazide to 7-beta-OH-gliclazide in hepatocytes (MAR12455), EC 1.14.13.-, 1.14.14.1
   H+ + NADPH + O2 + Gliclazide -> H2O + NADP+ + 7-beta-OH-gliclazide  (endoplasmic reticulum)
   Genes: CYP2C9 or CYP2C8 or CYP2C19
   Evidence: PMID 18204476, 1794262, 17517049, 8825191, 3984386

462. 7BHGLZitr (MAR13014)
   7-beta-OH-gliclazide [endoplasmic reticulum] <-> 7-beta-OH-gliclazide [cytosol]

463. efflux of acetaminophen by P-gp from the enterocytes into lumen (MAR12461), EC 3.6.3.44
   ATP [cytosol] + H2O [cytosol] + acetaminophen/paracetamol [cytosol] -> ADP [cytosol] + H+ [cytosol] + Pi [cytosol] + acetaminophen/paracetamol [extracellular]
   Genes: ABCB1
   Evidence: PMID 16930294, 20955690

464. uptake of acetaminophen by enterocytes (MAR12469)
   acetaminophen/paracetamol [extracellular] <-> acetaminophen/paracetamol [cytosol]
   Evidence: PMID 8165189, 34689

465. ACMPitr (MAR12926)
   acetaminophen/paracetamol [cytosol] <-> acetaminophen/paracetamol [endoplasmic reticulum]

466. glucuronidation of acetaminophen in hepatocytes (MAR12462), EC 2.4.1.17
   UDP-glucuronate + acetaminophen/paracetamol -> H+ + UDP + Acetaminophen glucuronide  (endoplasmic reticulum)
   Genes: UGT1A6 or UGT1A9 or UGT1A1
   Evidence: PMID 11714888, 11215692

467. ACMPGLUitr (MAR12927)
   Acetaminophen glucuronide [endoplasmic reticulum] <-> Acetaminophen glucuronide [cytosol]

468. efflux of acetaminophen-glucuronide-conjugate from enterocytes into portal blood (MAR12466)
   ATP [cytosol] + H2O [cytosol] + Acetaminophen glucuronide [cytosol] -> ADP [cytosol] + H+ [cytosol] + Pi [cytosol] + Acetaminophen glucuronide [extracellular]
   Genes: ABCC3
   Note: https://link.springer.com/chapter/10.1007/978-1-4419-0840-7_2

469. uptake of acetaminophen-glucuronide-conjugate by the hepatocytes (MAR12467)
   ATP [cytosol] + H2O [cytosol] + Acetaminophen glucuronide [extracellular] -> ADP [cytosol] + H+ [cytosol] + Pi [cytosol] + Acetaminophen glucuronide [cytosol]
   Genes: ABCC3
   Note: https://link.springer.com/chapter/10.1007/978-1-4419-0840-7_2

470. NAPQIhr (MAR13001)
   H+ + NADPH + O2 + acetaminophen/paracetamol -> 2 H2O + NADP+ + NAPQI  (endoplasmic reticulum)

471. TMACMPhr (MAR12996)
   5 H+ + 6 NADPH + O2 + SAM + NAPQI + PAPS -> 5 H2O + 6 NADP+ + SAH + thiomethyl-conjugate-acetaminophen + PAP  (endoplasmic reticulum)

472. glucuronidation of thiomethyl-acetaminophen conjugate in hepatocytes (MAR12732)
   UDP-glucuronate + thiomethyl-conjugate-acetaminophen -> H+ + UDP + glucuronide-thiomethyl-acetaminophen conjugate  (endoplasmic reticulum)
   Evidence: PMID 1026559

473. formation of thiomethyl-sulphoxide-conjugate of acetaminophen in hepatocytes (MAR12856)
   H+ + NADPH + O2 + thiomethyl-conjugate-acetaminophen -> H2O + NADP+ + thiomethyl-sulphoxide-conjugate-acetaminophen  (endoplasmic reticulum)
   Evidence: PMID 11215692

474. glucuronidation of thiomethyl-sulphoxide-conjugate of acetaminophen in hepatocytes (MAR12873)
   UDP-glucuronate + thiomethyl-sulphoxide-conjugate-acetaminophen -> H+ + UDP + thiomethyl-sulphoxide-acetaminophen-glucuronide  (endoplasmic reticulum)
   Evidence: PMID 1026559

475. THSACMPitr (MAR12983)
   thiomethyl-sulphoxide-conjugate-acetaminophen [endoplasmic reticulum] <-> thiomethyl-sulphoxide-conjugate-acetaminophen [cytosol]

476. TMACMPitr (MAR12985)
   thiomethyl-conjugate-acetaminophen [endoplasmic reticulum] <-> thiomethyl-conjugate-acetaminophen [cytosol]

477. uptake of acetaminophen by the hepatocytes (MAR12470)
   ATP [cytosol] + H2O [cytosol] + acetaminophen/paracetamol [extracellular] -> ADP [cytosol] + H+ [cytosol] + Pi [cytosol] + acetaminophen/paracetamol [cytosol]
   Genes: ABCC3
   Note: https://link.springer.com/chapter/10.1007/978-1-4419-0840-7_2

478. uptake of acetaminophen-glutathione-conjugate into the enterocytes (MAR12463)
   acetaminophen-glutathione-conjugate [extracellular] <-> acetaminophen-glutathione-conjugate [cytosol]
   Evidence: PMID 533560

479. efflux of acetaminophen-glutathione-conjugate from enterocytes into portal blood (MAR12464)
   ATP [cytosol] + H2O [cytosol] + acetaminophen-glutathione-conjugate [cytosol] -> ADP [cytosol] + H+ [cytosol] + Pi [cytosol] + acetaminophen-glutathione-conjugate [extracellular]
   Genes: ABCC3
   Note: https://link.springer.com/chapter/10.1007/978-1-4419-0840-7_2

480. uptake of acetaminophen-glutathione-conjugate by the hepatocytes (MAR12465)
   ATP [cytosol] + H2O [cytosol] + acetaminophen-glutathione-conjugate [extracellular] -> ADP [cytosol] + H+ [cytosol] + Pi [cytosol] + acetaminophen-glutathione-conjugate [cytosol]
   Genes: ABCC3
   Note: https://link.springer.com/chapter/10.1007/978-1-4419-0840-7_2

481. ACMPGLUTitr (MAR13000)
   acetaminophen-glutathione-conjugate [cytosol] <-> acetaminophen-glutathione-conjugate [endoplasmic reticulum]

482. ACMPGLUTTRsc (MAR12993)
   acetaminophen-glutathione-conjugate -> glutamate + cysteine-conjugate-acetaminophen + glycine  (endoplasmic reticulum)

483. GLYitr (MAR13004)
   glycine [endoplasmic reticulum] <-> glycine [cytosol]

484. CYSACMPitr (MAR12998)
   cysteine-conjugate-acetaminophen [endoplasmic reticulum] <-> cysteine-conjugate-acetaminophen [cytosol]

485. acetylation of cysteine-conjugate-acetaminophen in hepatocytes (MAR12559)
   acetyl-CoA + cysteine-conjugate-acetaminophen -> CoA + H+ + acetaminophen-mercapturate-conjugate/N-acetyl-cysteine-acetaminophen  (cytosol)
   Evidence: PMID 11215692

486. efflux of acetaminophen-mercapturate-conjugate from enterocytes into portal blood (MAR12787)
   ATP [cytosol] + H2O [cytosol] + acetaminophen-mercapturate-conjugate/N-acetyl-cysteine-acetaminophen [cytosol] -> ADP [cytosol] + H+ [cytosol] + Pi [cytosol] + acetaminophen-mercapturate-conjugate/N-acetyl-cysteine-acetaminophen [extracellular]
   Genes: ABCC3
   Note: https://link.springer.com/chapter/10.1007/978-1-4419-0840-7_2

487. uptake of acetaminophen-mercapturate-conjugate by the hepatocytes (MAR12788)
   ATP [cytosol] + H2O [cytosol] + acetaminophen-mercapturate-conjugate/N-acetyl-cysteine-acetaminophen [extracellular] -> ADP [cytosol] + H+ [cytosol] + Pi [cytosol] + acetaminophen-mercapturate-conjugate/N-acetyl-cysteine-acetaminophen [cytosol]
   Genes: ABCC3
   Note: https://link.springer.com/chapter/10.1007/978-1-4419-0840-7_2

488. efflux of cysteine-conjugate-acetaminophen into hepatic vein (MAR12560)
   ATP [cytosol] + H2O [cytosol] + cysteine-conjugate-acetaminophen [cytosol] -> ADP [cytosol] + H+ [cytosol] + Pi [cytosol] + cysteine-conjugate-acetaminophen [extracellular]
   Evidence: PMID 1026559, 11215692

489. alternative pathway for formation of AM19 from AM1 in hepatocytes (MAR12474), EC 1.14.13.-, 1.14.14.1
   H+ + NADPH + O2 + AM1 (cyclosporine) -> H2O + NADP+ + AM19 (cyclosporine)  (endoplasmic reticulum)
   Genes: CYP3A5 or CYP3A4
   Evidence: PMID 8595701

490. AM19CSitr (MAR12928)
   AM19 (cyclosporine) [endoplasmic reticulum] <-> AM19 (cyclosporine) [cytosol]

491. efflux of AM19-cyclosporine into bile (MAR12476)
   ATP [cytosol] + H2O [cytosol] + AM19 (cyclosporine) [cytosol] -> ADP [cytosol] + H+ [cytosol] + Pi [cytosol] + AM19 (cyclosporine) [extracellular]
   Evidence: PMID 8361996, 8595701, 3276417, 1788988
   Note: https://link.springer.com/chapter/10.1007/978-1-4419-0840-7_2

492. efflux of AM19-cyclosporine into hepatic vein (MAR12524)
   AM19 (cyclosporine) [cytosol] <-> AM19 (cyclosporine) [extracellular]
   Evidence: PMID 8361996, 8595701, 3276417, 1788988
   Note: https://link.springer.com/chapter/10.1007/978-1-4419-0840-7_2

493. oxidation of AM9 to AM19 (cyclosporine) in hepatocytes (MAR12475)
   H+ + NADPH + O2 + AM9 (cyclosporine) -> H2O + NADP+ + AM19 (cyclosporine)  (endoplasmic reticulum)
   Evidence: PMID 8361996, 2568911, 10503812

494. demethylation of AM1A to AM1A4N in hepatocytes (MAR12477)
   H+ + SAH + AM1A (cyclosporine) -> SAM + AM1A4N (cyclosporine)  (cytosol)
   Evidence: PMID 8361996, 2568911, 10503812

495. efflux of AM1A4N-cyclosporine into bile (MAR12478)
   ATP [cytosol] + H2O [cytosol] + AM1A4N (cyclosporine) [cytosol] -> ADP [cytosol] + H+ [cytosol] + Pi [cytosol] + AM1A4N (cyclosporine) [extracellular]
   Evidence: PMID 1788988, 8361996, 8595701, 3276417
   Note: https://link.springer.com/chapter/10.1007/978-1-4419-0840-7_2

496. oxidation of AM1c to AM1Ac in hepatocytes (alternative mechanism) (MAR12479)
   O2 + AM1c (cyclosporine) -> H+ + H2O + AM1Ac (cyclosporine)  (endoplasmic reticulum)
   Evidence: PMID 8595701, 8361996

497. formation of AM1A-cyclosporine in hepatocytes (MAR12481)
   NADPH + O2 + AM1AL (cyclosporine) -> H2O + NADP+ + AM1A (cyclosporine)  (endoplasmic reticulum)
   Evidence: PMID 8361996, 2568911, 10503812

498. AM1ACSitr (MAR12930)
   AM1A (cyclosporine) [endoplasmic reticulum] <-> AM1A (cyclosporine) [cytosol]

499. efflux of AM1A-cyclosporine into bile (MAR12482)
   ATP [cytosol] + H2O [cytosol] + AM1A (cyclosporine) [cytosol] -> ADP [cytosol] + H+ [cytosol] + Pi [cytosol] + AM1A (cyclosporine) [extracellular]
   Evidence: PMID 8361996, 8595701, 3276417, 1788988
   Note: https://link.springer.com/chapter/10.1007/978-1-4419-0840-7_2

500. efflux of AM1A (cyclosporine) into portal blood (MAR12483)
   AM1A (cyclosporine) [cytosol] <-> AM1A (cyclosporine) [extracellular]
   Evidence: PMID 8849485, 1389941, 8361996, 8595701

501. formation of AM1AL-cyclosporine in hepatocytes (MAR12484)
   NADP+ + AM1 (cyclosporine) -> H+ + NADPH + AM1AL (cyclosporine)  (cytosol)
   Evidence: PMID 8361996, 2568911, 10503812

502. efflux of AM1AL-cyclosporine into bile (MAR12485)
   ATP [cytosol] + H2O [cytosol] + AM1AL (cyclosporine) [cytosol] -> ADP [cytosol] + H+ [cytosol] + Pi [cytosol] + AM1AL (cyclosporine) [extracellular]
   Evidence: PMID 1788988, 8361996, 8595701, 3276417
   Note: https://link.springer.com/chapter/10.1007/978-1-4419-0840-7_2

503. efflux of AM1AL (cyclosporine) into portal blood (MAR12486)
   AM1AL (cyclosporine) [cytosol] <-> AM1AL (cyclosporine) [extracellular]
   Evidence: PMID 8849485, 1389941, 8361996, 8595701

504. AM1ALCSitr (MAR12931)
   AM1AL (cyclosporine) [cytosol] <-> AM1AL (cyclosporine) [endoplasmic reticulum]

505. demethylation of AM1c9 to AM1c4N9 in hepatocytes (alternative mechanism) (MAR12487)
   H+ + SAH + AM1c9 (cyclosporine) -> SAM + AM1c4N9 (cyclosporine)  (cytosol)
   Evidence: PMID 8595701, 8361996

506. efflux of AM1c4N9-cyclosporine into bile (MAR12488)
   ATP [cytosol] + H2O [cytosol] + AM1c4N9 (cyclosporine) [cytosol] -> ADP [cytosol] + H+ [cytosol] + Pi [cytosol] + AM1c4N9 (cyclosporine) [extracellular]
   Evidence: PMID 1788988, 8361996, 8595701, 3276417
   Note: https://link.springer.com/chapter/10.1007/978-1-4419-0840-7_2

507. oxidation of AM1c to AM1c9 in hepatocytes (alternative mechanism) (MAR12489)
   H+ + NADPH + O2 + AM1c (cyclosporine) -> H2O + NADP+ + AM1c9 (cyclosporine)  (endoplasmic reticulum)
   Evidence: PMID 8595701, 8361996

508. AM1C9CSitr (MAR12932)
   AM1c9 (cyclosporine) [endoplasmic reticulum] <-> AM1c9 (cyclosporine) [cytosol]

509. efflux of AM1c9-cyclosporine into bile (MAR12490)
   ATP [cytosol] + H2O [cytosol] + AM1c9 (cyclosporine) [cytosol] -> ADP [cytosol] + H+ [cytosol] + Pi [cytosol] + AM1c9 (cyclosporine) [extracellular]
   Evidence: PMID 8361996, 8595701, 3276417, 1788988
   Note: https://link.springer.com/chapter/10.1007/978-1-4419-0840-7_2

510. efflux of AM1c9-cyclosporine into hepatic vein (MAR12491)
   AM1c9 (cyclosporine) [cytosol] <-> AM1c9 (cyclosporine) [extracellular]
   Evidence: PMID 8361996, 8595701, 3276417, 1788988
   Note: https://link.springer.com/chapter/10.1007/978-1-4419-0840-7_2

511. oxidation of cyclosporine to AM1c in hepatocytes (MAR12492)
   H+ + NADPH + O2 + cyclosporine -> H2O + NADP+ + AM1c (cyclosporine)  (endoplasmic reticulum)
   Evidence: PMID 8361996, 2568911, 10503812

512. glucuronidation of AM1c in hepatocytes (MAR12495)
   UDP-glucuronate + AM1c (cyclosporine) -> H+ + UDP + AM1c-glucuronide (cyclosporine)  (endoplasmic reticulum)
   Evidence: PMID 8361996

513. AM1CCSitr (MAR13015)
   AM1c (cyclosporine) [endoplasmic reticulum] <-> AM1c (cyclosporine) [cytosol]

514. efflux of AM1c-cyclosporine into bile (MAR12493)
   ATP [cytosol] + H2O [cytosol] + AM1c (cyclosporine) [cytosol] -> ADP [cytosol] + H+ [cytosol] + Pi [cytosol] + AM1c (cyclosporine) [extracellular]
   Evidence: PMID 8361996, 8595701, 3276417, 1788988
   Note: https://link.springer.com/chapter/10.1007/978-1-4419-0840-7_2

515. efflux of AM1c-cyclosporine into hepatic vein (MAR12494)
   AM1c (cyclosporine) [cytosol] <-> AM1c (cyclosporine) [extracellular]
   Evidence: PMID 8361996, 8595701, 3276417, 1788988
   Note: https://link.springer.com/chapter/10.1007/978-1-4419-0840-7_2

516. oxidation of cyclosporine to AM1 in hepatocytes (MAR12497), EC 1.14.13.-, 1.14.14.1
   H+ + NADPH + O2 + cyclosporine -> H2O + NADP+ + AM1 (cyclosporine)  (endoplasmic reticulum)
   Genes: CYP3A5 or CYP3A4
   Evidence: PMID 8361996, 2568911, 10503812

517. AM1CSAitr (MAR13024)
   AM1 (cyclosporine) [endoplasmic reticulum] <-> AM1 (cyclosporine) [cytosol]

518. efflux of AM1 (cyclosporine) into portal blood (MAR12498)
   AM1 (cyclosporine) [cytosol] <-> AM1 (cyclosporine) [extracellular]
   Evidence: PMID 8849485, 1389941, 8361996, 8595701

519. efflux of AM1-cyclosporine into bile (MAR12525)
   ATP [cytosol] + H2O [cytosol] + AM1 (cyclosporine) [cytosol] -> ADP [cytosol] + H+ [cytosol] + Pi [cytosol] + AM1 (cyclosporine) [extracellular]
   Evidence: PMID 8361996, 8595701, 3276417, 1788988
   Note: https://link.springer.com/chapter/10.1007/978-1-4419-0840-7_2

520. demethylation of AM9 to AM4N9 in hepatocytes (MAR12499)
   H+ + SAH + AM9 (cyclosporine) -> SAM + AM4N9 (cyclosporine)  (cytosol)
   Evidence: PMID 8361996, 2568911, 10503812

521. efflux of AM4N9-cyclosporine into hepatic vein (MAR12501)
   AM4N9 (cyclosporine) [cytosol] <-> AM4N9 (cyclosporine) [extracellular]
   Evidence: PMID 8361996, 8595701, 3276417, 1788988
   Note: https://link.springer.com/chapter/10.1007/978-1-4419-0840-7_2

522. efflux of AM4N9-cyclosporine into bile (MAR12502)
   ATP [cytosol] + H2O [cytosol] + AM4N9 (cyclosporine) [cytosol] -> ADP [cytosol] + H+ [cytosol] + Pi [cytosol] + AM4N9 (cyclosporine) [extracellular]
   Evidence: PMID 8361996, 8595701, 3276417, 1788988
   Note: https://link.springer.com/chapter/10.1007/978-1-4419-0840-7_2

523. AM4N9CSitr (MAR12934)
   AM4N9 (cyclosporine) [endoplasmic reticulum] <-> AM4N9 (cyclosporine) [cytosol]

524. oxidation of AM4N to AM4N9 in hepatocytes (MAR12500)
   H+ + NADPH + O2 + AM4N (cyclosporine) -> H2O + NADP+ + AM4N9 (cyclosporine)  (endoplasmic reticulum)
   Evidence: PMID 8361996, 2568911, 10503812

525. demethylation of cyclosporine to AM4N in hepatocytes (MAR12503)
   H+ + SAH + cyclosporine -> SAM + AM4N (cyclosporine)  (cytosol)
   Evidence: PMID 8361996, 2568911, 10503812

526. efflux of AM4N-cyclosporine into bile (MAR12504)
   ATP [cytosol] + H2O [cytosol] + AM4N (cyclosporine) [cytosol] -> ADP [cytosol] + H+ [cytosol] + Pi [cytosol] + AM4N (cyclosporine) [extracellular]
   Evidence: PMID 8361996, 8595701, 3276417, 1788988
   Note: https://link.springer.com/chapter/10.1007/978-1-4419-0840-7_2

527. efflux of AM4N (cyclosporine) into portal blood (MAR12505)
   AM4N (cyclosporine) [cytosol] <-> AM4N (cyclosporine) [extracellular]
   Evidence: PMID 8849485, 1389941, 8361996, 8595701

528. AM4NCSitr (MAR12935)
   AM4N (cyclosporine) [cytosol] <-> AM4N (cyclosporine) [endoplasmic reticulum]

529. oxidation of cyclosporine to AM9 in hepatocytes (MAR12506), EC 1.14.13.-, 1.14.14.1
   H+ + NADPH + O2 + cyclosporine -> H2O + NADP+ + AM9 (cyclosporine)  (endoplasmic reticulum)
   Genes: CYP3A5 or CYP3A4
   Evidence: PMID 8361996, 2568911, 10503812

530. AM9CSAitr (MAR13025)
   AM9 (cyclosporine) [endoplasmic reticulum] <-> AM9 (cyclosporine) [cytosol]

531. efflux of AM9-cyclosporine into bile (MAR12507)
   ATP [cytosol] + H2O [cytosol] + AM9 (cyclosporine) [cytosol] -> ADP [cytosol] + H+ [cytosol] + Pi [cytosol] + AM9 (cyclosporine) [extracellular]
   Evidence: PMID 8361996, 8595701, 3276417, 1788988
   Note: https://link.springer.com/chapter/10.1007/978-1-4419-0840-7_2

532. efflux of AM9 (cyclosporine) into portal blood (MAR12508)
   AM9 (cyclosporine) [cytosol] <-> AM9 (cyclosporine) [extracellular]
   Evidence: PMID 8849485, 1389941, 8361996, 8595701

533. excretion of carboxy-gliclazide into bile (MAR12530)
   ATP [cytosol] + H2O [cytosol] + carboxy-gliclazide [cytosol] -> ADP [cytosol] + H+ [cytosol] + Pi [cytosol] + carboxy-gliclazide [extracellular]
   Evidence: PMID 1794262

534. excretion of carboxy-gliclazide into hepatic vein (MAR12532)
   carboxy-gliclazide [cytosol] <-> carboxy-gliclazide [extracellular]
   Evidence: PMID 8825191

535. oxidation of methyl-hydroxy-gliclazide to carboxy-gliclazide in hepatocytes (MAR12531)
   O2 + Methyl-hydroxy-gliclazide -> H+ + H2O + carboxy-gliclazide  (endoplasmic reticulum)
   Evidence: PMID 18204476, 1794262, 17517049, 8825191, 3984386

536. CRGLZitr (MAR12938)
   carboxy-gliclazide [endoplasmic reticulum] <-> carboxy-gliclazide [cytosol]

537. uptake of cyclosporine by the enterocytes (MAR12555)
   cyclosporine [extracellular] <-> cyclosporine [cytosol]
   Evidence: PMID 1540489

538. efflux of cyclosporine by P-gp from the enterocytes into lumen (MAR12556), EC 3.6.3.44
   ATP [cytosol] + H2O [cytosol] + cyclosporine [cytosol] -> ADP [cytosol] + H+ [cytosol] + Pi [cytosol] + cyclosporine [extracellular]
   Genes: ABCB1
   Evidence: PMID 20103563

539. CSAitr (MAR12943)
   cyclosporine [cytosol] <-> cyclosporine [endoplasmic reticulum]

540. excretion of dehydro-gliclazide into bile (MAR12566)
   ATP [cytosol] + H2O [cytosol] + dehydro-gliclazide [cytosol] -> ADP [cytosol] + H+ [cytosol] + Pi [cytosol] + dehydro-gliclazide [extracellular]
   Evidence: PMID 1794262

541. excretion of dehydro-gliclazide into hepatic vein (MAR12568)
   dehydro-gliclazide [cytosol] <-> dehydro-gliclazide [extracellular]
   Evidence: PMID 8825191

542. dehydrogenation of gliclazide to dehydro-gliclazide in hepatocytes (MAR12567)
   NADP+ + Gliclazide -> H+ + NADPH + dehydro-gliclazide  (cytosol)
   Evidence: PMID 8825191

543. formation of epoxy derivative of tacrolimus in hepatocytes (MAR12572)
   3 H+ + O2 + 3 SAH + Tacrolimus -> 3 SAM + 31-O-Desmethyl,19-Hydroxy,37, 39-Epoxy-tacrolimus  (endoplasmic reticulum)
   Evidence: PMID 12190331, 7536652, 17965516, 16501005

544. excretion of gliclazide into bile (MAR12730)
   ATP [cytosol] + H2O [cytosol] + Gliclazide [cytosol] -> ADP [cytosol] + H+ [cytosol] + Pi [cytosol] + Gliclazide [extracellular]
   Evidence: PMID 1794262

545. uptake of gliclazide into enterocytes (MAR12731)
   Gliclazide [extracellular] <-> Gliclazide [cytosol]
   Evidence: PMID 18844675, 1794262

546. GLZitr (MAR12953)
   Gliclazide [cytosol] <-> Gliclazide [endoplasmic reticulum]

547. oxidation of gliclazide to methyl-hydroxy-gliclazide in hepatocytes (MAR12790), EC 1.14.13.-, 1.14.14.1
   H+ + NADPH + O2 + Gliclazide -> H2O + NADP+ + Methyl-hydroxy-gliclazide  (endoplasmic reticulum)
   Genes: CYP2C18 or CYP2C9 or CYP2C19
   Evidence: PMID 18204476, 1794262, 17517049, 8825191, 3984386

548. MHGLZitr (MAR13017)
   Methyl-hydroxy-gliclazide [endoplasmic reticulum] <-> Methyl-hydroxy-gliclazide [cytosol]

549. excretion of Methyl-hydroxy-gliclazide into bile (MAR12789)
   ATP [cytosol] + H2O [cytosol] + Methyl-hydroxy-gliclazide [cytosol] -> ADP [cytosol] + H+ [cytosol] + Pi [cytosol] + Methyl-hydroxy-gliclazide [extracellular]
   Evidence: PMID 1794262

550. excretion of Methyl-hydroxy-gliclazide into hepatic vein (MAR12791)
   Methyl-hydroxy-gliclazide [cytosol] <-> Methyl-hydroxy-gliclazide [extracellular]
   Evidence: PMID 8825191

551. reconversion of open acid form to lactone form of lovastatin (MAR12774)
   ATP + lovastatin-hydroxyacid form -> AMP + PPi + lovastatin lactone form  (cytosol)
   Evidence: PMID 11560866, 7905377, 11950779

552. conversion of pro-durg lovastatin to active hydroxyacid form in hepatocytes (MAR12775), EC 3.1.1.2
   H2O + lovastatin lactone form -> H+ + lovastatin-hydroxyacid form  (cytosol)
   Genes: PON3
   Evidence: PMID 9929499, 15772423, 1929403

553. efflux of lovastatin acid by P-gp from the enterocytes into lumen (MAR12776), EC 3.6.3.44
   ATP [cytosol] + H2O [cytosol] + lovastatin-hydroxyacid form [cytosol] -> ADP [cytosol] + H+ [cytosol] + Pi [cytosol] + lovastatin-hydroxyacid form [extracellular]
   Genes: ABCB1
   Evidence: PMID 20103563

554. LVSTACIDitr (MAR12967)
   lovastatin-hydroxyacid form [cytosol] <-> lovastatin-hydroxyacid form [endoplasmic reticulum]

555. hydroxylation of lovastatin-hydroxyacid form to 6-beta-hydroxy-lovastatin-acid form (MAR12777), EC 1.14.13.-, 1.14.14.1
   H+ + NADPH + O2 + lovastatin-hydroxyacid form -> H2O + NADP+ + 6'-beta-hydroxy-lovastatin-acid form  (endoplasmic reticulum)
   Genes: CYP3A5 or CYP2C8 or CYP3A4
   Evidence: PMID 15998357

556. hydroxylation of lovastatin-hydroxyacid form to 6-beta-hydroxy-lovastatin-acid form (MAR12778), EC 1.14.13.-, 1.14.14.1
   H+ + NADPH + O2 + lovastatin-hydroxyacid form -> 2 H2O + NADP+ + 6'-exomethylene-lovastatin-acid form  (endoplasmic reticulum)
   Genes: CYP3A5 or CYP2C8 or CYP3A4
   Evidence: PMID 15998357

557. efflux of lovastatin lactone by P-gp from the enterocytes into lumen (MAR12782), EC 3.6.3.44
   ATP [cytosol] + H2O [cytosol] + lovastatin lactone form [cytosol] -> ADP [cytosol] + H+ [cytosol] + Pi [cytosol] + lovastatin lactone form [extracellular]
   Genes: ABCB1
   Evidence: PMID 20103563

558. uptake of lovastatin by enterocytes (MAR12783)
   lovastatin lactone form [extracellular] <-> lovastatin lactone form [cytosol]
   Evidence: PMID 16714062

559. LVSTitr (MAR12965)
   lovastatin lactone form [cytosol] <-> lovastatin lactone form [endoplasmic reticulum]

560. oxidation of lovastatin to 3-hydroxy-lovastatin in hepatocytes (MAR12779), EC 1.14.13.-, 1.14.14.1
   H+ + NADPH + O2 + lovastatin lactone form -> H2O + NADP+ + 3''-hydroxy-lovastatin lactone form  (endoplasmic reticulum)
   Genes: CYP3A5 or CYP2C8 or CYP3A4
   Evidence: PMID 1929403, 15998357, 11029845

561. 3HLVSTitr (MAR12893)
   3''-hydroxy-lovastatin lactone form [endoplasmic reticulum] <-> 3''-hydroxy-lovastatin lactone form [cytosol]

562. oxidation of lovastatin to 6-beta-hydroxy-lovastatin in hepatocytes (MAR12780), EC 1.14.13.-, 1.14.14.1
   H+ + NADPH + O2 + lovastatin lactone form -> H2O + NADP+ + 6'-beta-hydroxy-lovastatin lactone form  (endoplasmic reticulum)
   Genes: CYP3A5 or CYP2C8 or CYP3A4
   Evidence: PMID 1929403, 15998357, 11029845

563. oxidation of lovastatin to 6-exomethylene-lovastatin in hepatocytes (MAR12781), EC 1.14.13.-, 1.14.14.1
   H+ + NADPH + O2 + lovastatin lactone form -> 2 H2O + NADP+ + 6'-exomethylene-lovastatin lactone form  (endoplasmic reticulum)
   Genes: CYP3A5 or CYP2C8 or CYP3A4
   Evidence: PMID 1929403, 15998357, 11029845

564. efflux of midazolam-glucuronide into hepatic vein (MAR12784)
   Midazolam-glucuronide [cytosol] <-> Midazolam-glucuronide [extracellular]
   Evidence: PMID 18256203, 7199324

565. uptake of midazolam by enterocytes (MAR12785)
   Midazolam [extracellular] <-> Midazolam [cytosol]
   Evidence: PMID 17498391

566. efflux of midazolam by P-gp from the enterocytes into lumen (MAR12786), EC 3.6.3.44
   ATP [cytosol] + H2O [cytosol] + Midazolam [cytosol] -> ADP [cytosol] + H+ [cytosol] + Pi [cytosol] + Midazolam [extracellular]
   Genes: ABCB1
   Evidence: PMID 12751631

567. MDZitr (MAR12968)
   Midazolam [cytosol] <-> Midazolam [endoplasmic reticulum]

568. MDZGLChr (MAR12995)
   UDP-glucuronate + Midazolam -> UDP + Midazolam-glucuronide  (endoplasmic reticulum)

569. MDZGLCitr (MAR12969)
   Midazolam-glucuronide [endoplasmic reticulum] <-> Midazolam-glucuronide [cytosol]

570. uptake of tacrolimus by enterocytes (MAR12851)
   Tacrolimus [extracellular] <-> Tacrolimus [cytosol]
   Evidence: PMID 12676880

571. efflux of tacrolimus into intestinal lumen by P-gp (MAR12852)
   ATP [cytosol] + H2O [cytosol] + Tacrolimus [cytosol] -> ADP [cytosol] + H+ [cytosol] + Pi [cytosol] + Tacrolimus [extracellular]
   Genes: ABCB1
   Note: https://link.springer.com/chapter/10.1007/978-1-4419-0840-7_2

572. TACRitr (MAR12982)
   Tacrolimus [cytosol] <-> Tacrolimus [endoplasmic reticulum]